formaldehyde assimilation I (serine pathway) in an organism or community that the file does not name
Subsystem of SRR22360836_bin.7 (ParkinsonLab/Chicken_microbiome), a genome-scale metabolic model of an organism or community that the file does not name. It holds 5 reactions and 3 genes.

reaction | equation | compartment | EC | gene rule | PMID
rxn00459_c0: 2-phospho-D-glycerate hydro-lyase (phosphoenolpyruvate-forming) | 2-Phospho-D-glycerate <=> H2O + Phosphoenolpyruvate | cytosol | 4.2.1.11 | k141_54265_2106_3323 | -
rxn01106_c0: 2-Phospho-D-glycerate 2,3-phosphomutase | 2-Phospho-D-glycerate <=> 3-Phosphoglycerate | cytosol | 5.4.2.12 | k141_76838_3944_5422 | -
rxn02936_c0: 3-Phospho-D-erythronate hydro-lyase | 3-Phospho-D-erythronate <=> H2O + Phosphoenol-4-deoxy-3-tetrulosonate | cytosol | 4.2.1.11 | k141_54265_2106_3323 | -
rxn00692_c0: 5,10-Methylenetetrahydrofolate:glycine hydroxymethyltransferase | H2O + Glycine + 5-10-Methylenetetrahydrofolate <=> L-Serine + Tetrahydrofolate | cytosol | 2.1.2.1 | k141_39388_2858_1818 | -
rxn15964_c0: 5,10-methylenetetrahydromethanopterin:glycine hydroxymethyltransferase | L-Serine + H4MPT => H2O + Glycine + 5,10-Methylenetetrahydromethanopterin | cytosol | 2.1.2.1 | k141_39388_2858_1818 | - Closed in the default model.